Cysteine and methionine metabolism in Carnobacterium maltaromaticum
Subsystem of Carnobacterium_maltaromaticum_A40_bc84_testmultiplegenomes (TheMEMOLab/SalmonMicrobialGenomeAtlas_SMGA), a genome-scale metabolic model of Carnobacterium maltaromaticum. It holds 15 reactions and 22 genes.
The model file names no subsystems; reactions are grouped by the subsystem or pathway that their identifiers have in BiGG, VMH, KEGG or MetaCyc, so a group may be only a fragment of its pathway.

1. acetyl CoA L serine O acetyltransferase, EC 2.3.1.30
   Acetyl-CoA + L-Serine => CoA + O-Acetyl-L-serine  (cytosol)
   Genes: Carnobacterium_maltaromaticum_A40_bc84__testmultiplegenomes.RAST.CDS.3997

2. O3 acetyl L serine hydrogen sulfide 2 amino 2 carboxyethyltransferase, EC 2.5.1.47, 2.5.1.65
   O-Acetyl-L-serine + Hydrogen sulfide => Acetate + L-Cysteine  (cytosol)
   Genes: Carnobacterium_maltaromaticum_A40_bc84__testmultiplegenomes.RAST.CDS.571 or Carnobacterium_maltaromaticum_A40_bc84__testmultiplegenomes.RAST.CDS.572

3. L Cysteine hydrogen sulfide lyase deaminating pyruvate forming, EC 4.1.99.1, 4.4.1.1, 4.4.1.28
   H2O + L-Cysteine => H+ + Pyruvate + Ammonium + Hydrogen sulfide  (cytosol)
   Genes: Carnobacterium_maltaromaticum_A40_bc84__testmultiplegenomes.RAST.CDS.82 or Carnobacterium_maltaromaticum_A40_bc84__testmultiplegenomes.RAST.CDS.1246 or Carnobacterium_maltaromaticum_A40_bc84__testmultiplegenomes.RAST.CDS.81 or Carnobacterium_maltaromaticum_A40_bc84__testmultiplegenomes.RAST.CDS.1245 or Carnobacterium_maltaromaticum_A40_bc84__testmultiplegenomes.RAST.CDS.1247

4. O acetyl L homoserine hydrogen sulfide S 3 amino 3 carboxypropyltransferase, EC 2.5.1.49, 4.2.99.10
   Hydrogen sulfide + O Acetyl L homoserine => Acetate + L-Homocysteine  (cytosol)
   Genes: Carnobacterium_maltaromaticum_A40_bc84__testmultiplegenomes.RAST.CDS.600

5. 5 Methyltetrahydropteroyltri L glutamate L homocysteine S methyltransferase, EC 2.1.1.14
   L-Homocysteine + 5mthglu <=> L-Methionine + thglu  (cytosol)
   Genes: Carnobacterium_maltaromaticum_A40_bc84__testmultiplegenomes.RAST.CDS.1252

6. ATP L methionine S adenosyltransferase, EC 2.5.1.6
   ATP + H2O + L-Methionine => Phosphate + H+ + Diphosphate + S-Adenosyl-L-methionine  (cytosol)
   Genes: Carnobacterium_maltaromaticum_A40_bc84__testmultiplegenomes.RAST.CDS.1210

7. S Adenosyl L methionine DNA cytosine 5 methyltransferase, EC 2.1.1.37
   S-Adenosyl-L-methionine + dnacsn => H+ + S-Adenosyl-L-homocysteine + DNA 5-methylcytosine  (cytosol)
   Genes: Carnobacterium_maltaromaticum_A40_bc84__testmultiplegenomes.RAST.CDS.80 or Carnobacterium_maltaromaticum_A40_bc84__testmultiplegenomes.RAST.CDS.79

8. S Adenosyl L homocysteine homocysteinylribohydrolase, EC 3.2.2.9
   H2O + S-Adenosyl-L-homocysteine <=> Adenine + S-Ribosyl-L-homocysteine  (cytosol)
   Genes: Carnobacterium_maltaromaticum_A40_bc84__testmultiplegenomes.RAST.CDS.1404

9. Methylthioadenosine methylthioribohydrolase, EC 3.2.2.16, 3.2.2.9
   H2O + 5-Methylthioadenosine <=> Adenine + 5-Methylthio-D-ribose  (cytosol)
   Genes: Carnobacterium_maltaromaticum_A40_bc84__testmultiplegenomes.RAST.CDS.1404 and Carnobacterium_maltaromaticum_A40_bc84__testmultiplegenomes.RAST.CDS.1404

10. L methionine oxidized thioredoxin S oxidoreductase, EC 1.8.4.13, 1.8.4.14
   H2O + L-Methionine + Oxidized thioredoxin <=> Reduced thioredoxin + L-Methionine Sulfoxide  (cytosol)
   Genes: (Carnobacterium_maltaromaticum_A40_bc84__testmultiplegenomes.RAST.CDS.258 or Carnobacterium_maltaromaticum_A40_bc84__testmultiplegenomes.RAST.CDS.1835 or Carnobacterium_maltaromaticum_A40_bc84__testmultiplegenomes.RAST.CDS.127) or Carnobacterium_maltaromaticum_A40_bc84__testmultiplegenomes.RAST.CDS.1457

11. O acetyl L homoserine acetate lyase L homocysteine forming
   O Acetyl L homoserine + Reduced thioredoxin + Thiosulfate => H+ + Acetate + L-Homocysteine + Oxidized thioredoxin + Sulfite  (cytosol)
   Genes: Carnobacterium_maltaromaticum_A40_bc84__testmultiplegenomes.RAST.CDS.600

12. O4 succinyl L homoserine hydrogen sulfide S 3 amino 3 carboxypropyltransferase, EC 2.5.1.-, 2.5.1.48
   Hydrogen sulfide + O-Succinyl-L-homoserine => L-Homocysteine + Succinate  (cytosol)
   Genes: Carnobacterium_maltaromaticum_A40_bc84__testmultiplegenomes.RAST.CDS.600

13. O Succinyl L homoserine succinate lyase adding cysteine, EC 2.5.1.48, 4.2.99.9
   L-Cysteine + O-Succinyl-L-homoserine <=> H+ + L-Cystathionine + Succinate  (cytosol)
   Genes: Carnobacterium_maltaromaticum_A40_bc84__testmultiplegenomes.RAST.CDS.600

14. L Cysteine 2 oxoglutarate aminotransferase, EC 2.6.1.1, 2.6.1.3
   2-Oxoglutarate + L-Cysteine <=> L-Glutamate + Mercaptopyruvate  (cytosol)
   Genes: Carnobacterium_maltaromaticum_A40_bc84__testmultiplegenomes.RAST.CDS.1796 or Carnobacterium_maltaromaticum_A40_bc84__testmultiplegenomes.RAST.CDS.364 or Carnobacterium_maltaromaticum_A40_bc84__testmultiplegenomes.RAST.CDS.2270

15. Succinyl CoA L homoserine O succinyltransferase, EC 2.3.1.46
   L-Homoserine + Succinyl-CoA => CoA + O-Succinyl-L-homoserine  (cytosol)
   Genes: Carnobacterium_maltaromaticum_A40_bc84__testmultiplegenomes.RAST.CDS.598